Glycerophospholipid metabolism in Streptococcus agalactiae CCUG 29376
Subsystem of AGORA2 Streptococcus agalactiae CCUG 29376, a genome-scale metabolic model of Streptococcus agalactiae CCUG 29376, version 2.01. It holds 130 reactions and 41 genes.

1. 14-methyl-hexa-decanoyl-ACP[acyl-carrier-protein] transferase, EC 2.3.1.180
   14-methyl-hexa-decanoyl-ACP + CoA <=> acyl carrier protein + fa12coa,Anteiso-C17:0 CoA Anteisoheptadecanoyl-CoA  (cytosol)
   Genes: fabD [WP_001044779.1] or SAG0055_RS111575
   MetaNetX MNXR53361

2. 2-methylbutanoyl-CoA[acyl-carrier-protein] transferase, EC 2.3.1.180
   2-methylbutanoyl-CoA(4-) + acyl carrier protein <=> 2-methylbutanoyl-ACP,2-methylbutyryl-ACP + CoA  (cytosol)
   Genes: fabD [WP_001044779.1] or SAG0055_RS111575
   MetaNetX MNXR53357

3. 12-methyl-tetra-decanoyl-ACP[acyl-carrier-protein] transferase, EC 2.3.1.180
   12-methyl-tetra-decanoyl-ACP + CoA <=> acyl carrier protein + fa4coa,Anteiso-C15:0 CoA Anteisopentadecanoyl-CoA  (cytosol)
   Genes: fabD [WP_001044779.1] or SAG0055_RS111575
   MetaNetX MNXR53360

4. 2-methylpropionyl-CoA[acyl-carrier-protein] transferase, EC 2.3.1.180
   acyl carrier protein + isobutyryl-CoA(4-) <=> 2-methylpropionyl-ACP,isobutyryl-ACP + CoA  (cytosol)
   Genes: fabD [WP_001044779.1] or SAG0055_RS111575
   MetaNetX MNXR53359

5. 14-methyl-pentadecanoyl-ACP[acyl-carrier-protein] transferase, EC 2.3.1.180
   14-methyl-pentadecanoyl-ACP + CoA <=> acyl carrier protein + fa6coa,Iso-C16:0 CoA Isohexadecanoyl-CoA  (cytosol)
   Genes: SAG0055_RS111575 or fabD [WP_001044779.1]
   MetaNetX MNXR53365

6. 15-methyl-hexa-decanoyl-ACP[acyl-carrier-protein] transferase, EC 2.3.1.180
   15-methyl-hexa-decanoyl-ACP + CoA <=> acyl carrier protein + fa11coa, Iso-C17:0 CoA Isoheptadecanoyl-CoA  (cytosol)
   Genes: fabD [WP_001044779.1] or SAG0055_RS111575
   MetaNetX MNXR53363

7. 13-methyl-tetra-decanoyl-ACP[acyl-carrier-protein] transferase, EC 2.3.1.180
   13-methyl-tetra-decanoyl-ACP + CoA <=> acyl carrier protein + fa3coa,Iso-C15:0 CoA Isopentadecanoyl-CoA  (cytosol)
   Genes: fabD [WP_001044779.1] or SAG0055_RS111575
   MetaNetX MNXR53362

8. 12-methyl-tridecanoyl-ACP[acyl-carrier-protein] transferase, EC 2.3.1.180
   12-methyl-tridecanoyl-ACP + CoA <=> acyl carrier protein + fa1coa,Iso-C14:0 CoA Isotetradecanoyl-CoA  (cytosol)
   Genes: fabD [WP_001044779.1] or SAG0055_RS111575
   MetaNetX MNXR53364

9. 3-methylbutanoyl-CoA[acyl-carrier-protein] transferase, EC 2.3.1.180
   acyl carrier protein + Isovaleryl-CoA <=> 3-methylbutanoyl-ACP,isovaleryl-ACP + CoA  (cytosol)
   Genes: SAG0055_RS111575 or fabD [WP_001044779.1]
   MetaNetX MNXR53358

10. hexadecanoyl-ACP[acyl-carrier-protein] transferase, EC 2.3.1.180
   CoA + Palmitoyl-ACP (n-C16:0ACP) <=> acyl carrier protein + Palmitoyl-CoA (n-C16:0CoA)  (cytosol)
   Genes: fabD [WP_001044779.1] or SAG0055_RS111575
   MetaNetX MNXR78083

11. stearyl-ACP[acyl-carrier-protein] transferase, EC 2.3.1.180
   CoA + Octadecanoyl-ACP (n-C18:0ACP) <=> acyl carrier protein + Stearoyl-CoA (n-C18:0CoA)  (cytosol)
   Genes: SAG0055_RS111575 or fabD [WP_001044779.1]
   MetaNetX MNXR53368

12. tetradecanoyl-ACP[acyl-carrier-protein] transferase, EC 2.3.1.180
   CoA + Myristoyl-ACP (n-C14:0ACP) <=> acyl carrier protein + Tetradecanoyl-CoA (n-C14:0CoA)  (cytosol)
   Genes: fabD [WP_001044779.1] or SAG0055_RS111575
   MetaNetX MNXR53366

13. myristoyl-1-acylglycerol-3-phosphate O-acyltransferase, EC 2.3.1.51
   1-tetradecanoyl-sn-glycerol 3-phosphate + Tetradecanoyl-CoA (n-C14:0CoA) => CoA + 1,2-ditetradecanoyl-sn-glycerol 3-phosphate  (cytosol)
   Genes: SAG0055_RS119795 or WP_000500217.1
   MetaNetX MNXR94333

14. CDP-diacylglycerol synthetase (n-C14:0), EC 2.7.7.41
   CTP + H+ + 1,2-ditetradecanoyl-sn-glycerol 3-phosphate => CDP-1,2-ditetradecanoylglycerol + Diphosphate  (cytosol)
   Genes: WP_000664683.1 or SAG0055_RS112910
   MetaNetX MNXR82152

15. Phosphatidylglycerol synthase (n-C14:0), EC 2.7.8.5
   CDP-1,2-ditetradecanoylglycerol + Glycerol 3-phosphate => CMP + H+ + Phosphatidylglycerophosphate (ditetradecanoyl, n-C14:0)  (cytosol)
   Genes: SAG0055_RS120570 or WP_000239224.1
   MetaNetX MNXR69693

16. phosphatidylglycerol phosphate phosphatase (n-C14:0), EC 3.1.3.27
   H2O + Phosphatidylglycerophosphate (ditetradecanoyl, n-C14:0) => Phosphatidylglycerol (ditetradecanoyl, n-C14:0) + phosphate  (cytosol)
   Genes: SAG0055_RS113865
   MetaNetX MNXR94243

17. myristoyl-cardiolipin synthase, EC 2.7.8.-
   2 Phosphatidylglycerol (ditetradecanoyl, n-C14:0) <=> cardiolipin (tetratetradecanoyl, n-C14:0) + Glycerol  (cytosol)
   Genes: SAG0055_RS118195
   MetaNetX MNXR94338

18. palmitoyl-cardiolipin synthase, EC 2.7.8.-
   2 Phosphatidylglycerol (dihexadecanoyl, n-C16:0) <=> cardiolipin (tetrahexadecanoyl, n-C16:0) + Glycerol  (cytosol)
   Genes: SAG0055_RS118195
   MetaNetX MNXR80553

19. stearoyl-cardiolipin synthase, EC 2.7.8.-
   2 Phosphatidylglycerol (dioctadecanoyl, n-C18:0) <=> cardiolipin (tetraoctadecanoyl, n-C18:0) + Glycerol  (cytosol)
   Genes: SAG0055_RS118195
   MetaNetX MNXR80555

20. anteisopentadecanoyl-cardiolipin synthase, EC 2.7.8.-
   2 Phosphatidylglycerol (12-methyl-tetradecanoyl, anteiso-C15) <=> cardiolipin (12-methyl-tetradecanoyl, anteiso-C15) + Glycerol  (cytosol)
   Genes: SAG0055_RS118195
   MetaNetX MNXR80560

21. anteisoheptadecanoyl-cardiolipin synthase, EC 2.7.8.-
   2 Phosphatidylglycerol (14-methyl-hexadecanoyl, anteiso-C17) <=> cardiolipin (14-methyl-hexadecanoyl, anteiso-C17) + Glycerol  (cytosol)
   Genes: SAG0055_RS118195
   MetaNetX MNXR80557

22. isotetradecanoyl-cardiolipin synthase, EC 2.7.8.-
   2 Phosphatidylglycerol (12-methyltridecanoyl, iso-C14) <=> cardiolipin (12-methyl-tridecanoyl, iso-C14) + Glycerol  (cytosol)
   Genes: SAG0055_RS118195
   MetaNetX MNXR80558

23. isopentadecanoyl-cardiolipin synthase, EC 2.7.8.-
   2 Phosphatidylglycerol (13-methyltetradecanoyl, iso-C15) <=> cardiolipin (13-methyl-tetradecanoyl, iso-C15) + Glycerol  (cytosol)
   Genes: SAG0055_RS118195
   MetaNetX MNXR80559

24. isohexadecanoyl-cardiolipin synthase, EC 2.7.8.-
   2 Phosphatidylglycerol (14-methylpentadecanoyl, iso-C16) <=> cardiolipin (14-methyl-pentadecanoyl, iso-C16) + Glycerol  (cytosol)
   Genes: SAG0055_RS118195
   MetaNetX MNXR80561

25. isoheptadecanoyl-cardiolipin synthase, EC 2.7.8.-
   2 Phosphatidylglycerol (15-methyl-hexadecanoyl, iso-C17) <=> cardiolipin (15-methyl-hexadecanoyl, iso-C17) + Glycerol  (cytosol)
   Genes: SAG0055_RS118195
   MetaNetX MNXR80556

26. Glycerol dehydrogenase, EC 1.1.1.6
   Glycerol + NAD+ => glycerone + H+ + NADH  (cytosol)
   Genes: (QOR44_RS09470 [WP_000210838.1] or SAG0055_RS118900 or QOR44_RS01865 [WP_000862118.1] or SAG0055_RS119910) or (QOR44_RS01865 [WP_000862118.1] or SAG0055_RS119910 or QOR44_RS09470 [WP_000210838.1] or SAG0055_RS118900)
   MetaNetX MNXR69172

27. Glycerol Kinase, EC 2.7.1.30
   ATP + Glycerol => ADP + Glycerol 3-phosphate + H+  (cytosol)
   Genes: SAG0055_RS115485 or glpK [WP_000093527.1]
   Rhea 21647; KEGG R00847; MetaNetX MNXR100348

28. glycerol-3-phosphate acyltransferase (C12:0), EC 2.3.1.15
   Dodecanoyl-ACP (n-C12:0ACP) + Glycerol 3-phosphate => 1-acyl-sn-glycerol 3-phosphate(2-) + acyl carrier protein  (cytosol)
   Genes: WP_001021324.1 or (SAG0055_RS118705 and SAG0055_RS114990)
   MetaNetX MNXR55513

29. 1-tetradecanoyl-sn-glycerol 3-phosphate O-acyltransferase (n-C12:0), EC 2.3.1.51
   1-acyl-sn-glycerol 3-phosphate(2-) + Dodecanoyl-ACP (n-C12:0ACP) => acyl carrier protein + 1,2-didodecanoyl-sn-glycerol 3-phosphate  (cytosol)
   Genes: SAG0055_RS119795 or WP_000500217.1
   MetaNetX MNXR68311

30. CDP-diacylglycerol synthetase (n-C12:0), EC 2.7.7.41
   CTP + H+ + 1,2-didodecanoyl-sn-glycerol 3-phosphate => CDP-1,2-didodecanoylglycerol + Diphosphate  (cytosol)
   Genes: WP_000664683.1 or SAG0055_RS112910
   MetaNetX MNXR68647

31. Phosphatidylglycerol synthase (n-C12:0), EC 2.7.8.5
   CDP-1,2-didodecanoylglycerol + Glycerol 3-phosphate => CMP + H+ + Phosphatidylglycerophosphate (didodecanoyl, n-C12:0)  (cytosol)
   Genes: WP_000239224.1 or SAG0055_RS120570
   MetaNetX MNXR69692

32. phosphatidylglycerol phosphate phosphatase (n-C14:0), EC 3.1.3.27
   H2O + Phosphatidylglycerophosphate (didodecanoyl, n-C12:0) => Phosphatidylglycerol (didodecanoyl, n-C12:0) + phosphate  (cytosol)
   Genes: SAG0055_RS113865
   MetaNetX MNXR69680

33. glycerol-3-phosphate acyltransferase (C14:0), EC 2.3.1.15
   Glycerol 3-phosphate + Myristoyl-ACP (n-C14:0ACP) => 1-tetradecanoyl-sn-glycerol 3-phosphate + acyl carrier protein  (cytosol)
   Genes: WP_001021324.1 or (SAG0055_RS114990 and SAG0055_RS118705)
   MetaNetX MNXR69065

34. 1-tetradecanoyl-sn-glycerol 3-phosphate O-acyltransferase (n-C14:0), EC 2.3.1.51
   1-tetradecanoyl-sn-glycerol 3-phosphate + Myristoyl-ACP (n-C14:0ACP) => acyl carrier protein + 1,2-ditetradecanoyl-sn-glycerol 3-phosphate  (cytosol)
   Genes: WP_000500217.1 or SAG0055_RS119795
   MetaNetX MNXR81582

35. glycerol-3-phosphate acyltransferase (C14:1), EC 2.3.1.15
   Glycerol 3-phosphate + cis-tetradec-7-enoyl-[acyl-carrier protein] (n-C14:1) => 1-tetradec-7-enoyl-sn-glycerol 3-phosphate + acyl carrier protein  (cytosol)
   Genes: WP_001021324.1 or (SAG0055_RS114990 and SAG0055_RS118705)
   MetaNetX MNXR69066

36. 1-tetradec-7-enoyl-sn-glycerol 3-phosphate O-acyltransferase (n-C14:1), EC 2.3.1.51
   1-tetradec-7-enoyl-sn-glycerol 3-phosphate + cis-tetradec-7-enoyl-[acyl-carrier protein] (n-C14:1) => acyl carrier protein + 1,2-ditetradec-7-enoyl-sn-glycerol 3-phosphate  (cytosol)
   Genes: WP_000500217.1 or SAG0055_RS119795
   MetaNetX MNXR68313

37. CDP-diacylglycerol synthetase (n-C14:1), EC 2.7.7.41
   CTP + H+ + 1,2-ditetradec-7-enoyl-sn-glycerol 3-phosphate => CDP-1,2-ditetradec-7-enoylglycerol + Diphosphate  (cytosol)
   Genes: WP_000664683.1 or SAG0055_RS112910
   MetaNetX MNXR68649

38. Phosphatidylglycerol synthase (n-C14:1), EC 2.7.8.5
   CDP-1,2-ditetradec-7-enoylglycerol + Glycerol 3-phosphate => CMP + H+ + Phosphatidylglycerophosphate (ditetradec-7-enoyl, n-C14:1)  (cytosol)
   Genes: SAG0055_RS120570 or WP_000239224.1
   MetaNetX MNXR69694

39. phosphatidylglycerol phosphate phosphatase (n-C14:1), EC 3.1.3.27
   H2O + Phosphatidylglycerophosphate (ditetradec-7-enoyl, n-C14:1) => Phosphatidylglycerol (ditetradec-7-enoyl, n-C14:1) + phosphate  (cytosol)
   Genes: SAG0055_RS113865
   MetaNetX MNXR94244

40. glycerol-3-phosphate acyltransferase (C16:0), EC 2.3.1.15
   Glycerol 3-phosphate + Palmitoyl-ACP (n-C16:0ACP) => 1-hexadecanoyl-sn-glycerol 3-phosphate + acyl carrier protein  (cytosol)
   Genes: WP_001021324.1 or (SAG0055_RS118705 and SAG0055_RS114990)
   MetaNetX MNXR69067

41. palmitoyl-1-acylglycerol-3-phosphate O-acyltransferase, EC 2.3.1.51
   1-hexadecanoyl-sn-glycerol 3-phosphate + Palmitoyl-CoA (n-C16:0CoA) => CoA + 1,2-dihexadecanoyl-sn-glycerol 3-phosphate  (cytosol)
   Genes: WP_000500217.1 or SAG0055_RS119795
   MetaNetX MNXR94332

42. CDP-diacylglycerol synthetase (n-C16:0), EC 2.7.7.41
   CTP + H+ + 1,2-dihexadecanoyl-sn-glycerol 3-phosphate => CDP-1,2-dihexadecanoylglycerol + Diphosphate  (cytosol)
   Genes: SAG0055_RS112910 or WP_000664683.1
   MetaNetX MNXR82153

43. Phosphatidylglycerol synthase (n-C16:0), EC 2.7.8.5
   CDP-1,2-dihexadecanoylglycerol + Glycerol 3-phosphate => CMP + H+ + Phosphatidylglycerophosphate (dihexadecanoyl, n-C16:0)  (cytosol)
   Genes: SAG0055_RS120570 or WP_000239224.1
   MetaNetX MNXR69695

44. phosphatidylglycerol phosphate phosphatase (n-C16:0), EC 3.1.3.27
   H2O + Phosphatidylglycerophosphate (dihexadecanoyl, n-C16:0) => Phosphatidylglycerol (dihexadecanoyl, n-C16:0) + phosphate  (cytosol)
   Genes: SAG0055_RS113865
   MetaNetX MNXR69683

45. 1-hexadecanoyl-sn-glycerol 3-phosphate O-acyltransferase (n-C16:0), EC 2.3.1.51
   1-hexadecanoyl-sn-glycerol 3-phosphate + Palmitoyl-ACP (n-C16:0ACP) => acyl carrier protein + 1,2-dihexadecanoyl-sn-glycerol 3-phosphate  (cytosol)
   Genes: SAG0055_RS119795 or WP_000500217.1
   MetaNetX MNXR81583

46. glycerol-3-phosphate acyltransferase (C16:1), EC 2.3.1.15
   Glycerol 3-phosphate + cis-hexadec-9-enoyl-[acyl-carrier protein] (n-C16:1) => 1-hexadec-9-enoyl-sn-glycerol 3-phosphate + acyl carrier protein  (cytosol)
   Genes: WP_001021324.1 or (SAG0055_RS114990 and SAG0055_RS118705)
   MetaNetX MNXR82925

47. 1-hexadec-7-enoyl-sn-glycerol 3-phosphate O-acyltransferase (n-C16:1), EC 2.3.1.51
   1-hexadec-9-enoyl-sn-glycerol 3-phosphate + cis-hexadec-9-enoyl-[acyl-carrier protein] (n-C16:1) => acyl carrier protein + 1,2-dihexadec-9-enoyl-sn-glycerol 3-phosphate  (cytosol)
   Genes: SAG0055_RS119795 or WP_000500217.1
   MetaNetX MNXR81585

48. CDP-diacylglycerol synthetase (n-C16:1), EC 2.7.7.41
   CTP + H+ + 1,2-dihexadec-9-enoyl-sn-glycerol 3-phosphate => CDP-1,2-dihexadec-9-enoylglycerol + Diphosphate  (cytosol)
   Genes: WP_000664683.1 or SAG0055_RS112910
   MetaNetX MNXR68652

49. Phosphatidylglycerol synthase (n-C16:1), EC 2.7.8.5
   CDP-1,2-dihexadec-9-enoylglycerol + Glycerol 3-phosphate => CMP + H+ + Phosphatidylglycerophosphate (dihexadec-9-enoyl, n-C16:1)  (cytosol)
   Genes: WP_000239224.1 or SAG0055_RS120570
   MetaNetX MNXR69697

50. phosphatidylglycerol phosphate phosphatase (n-C16:1), EC 3.1.3.27
   H2O + Phosphatidylglycerophosphate (dihexadec-9-enoyl, n-C16:1) => Phosphatidylglycerol (dihexadec-9-enoyl, n-C16:1) + phosphate  (cytosol)
   Genes: SAG0055_RS113865
   MetaNetX MNXR69685

51. glycerol-3-phosphate acyltransferase (C18:0), EC 2.3.1.15
   Glycerol 3-phosphate + Octadecanoyl-ACP (n-C18:0ACP) => 1-octadecanoyl-sn-glycerol 3-phosphate + acyl carrier protein  (cytosol)
   Genes: WP_001021324.1 or (SAG0055_RS118705 and SAG0055_RS114990)
   MetaNetX MNXR82926

52. stearoyl-1-acylglycerol-3-phosphate O-acyltransferase, EC 2.3.1.51
   1-octadecanoyl-sn-glycerol 3-phosphate + Stearoyl-CoA (n-C18:0CoA) => CoA + 1,2-dioctadecanoyl-sn-glycerol 3-phosphate  (cytosol)
   Genes: WP_000500217.1 or SAG0055_RS119795
   MetaNetX MNXR94334

53. CDP-diacylglycerol synthetase (n-C18:0), EC 2.7.7.41
   CTP + H+ + 1,2-dioctadecanoyl-sn-glycerol 3-phosphate => CDP-1,2-dioctadecanoylglycerol + Diphosphate  (cytosol)
   Genes: WP_000664683.1 or SAG0055_RS112910
   MetaNetX MNXR82154

54. Phosphatidylglycerol synthase (n-C18:0), EC 2.7.8.5
   CDP-1,2-dioctadecanoylglycerol + Glycerol 3-phosphate => CMP + H+ + Phosphatidylglycerophosphate (dioctadecanoyl, n-C18:0)  (cytosol)
   Genes: WP_000239224.1 or SAG0055_RS120570
   MetaNetX MNXR69698

55. phosphatidylglycerol phosphate phosphatase (n-C18:0), EC 3.1.3.27
   H2O + Phosphatidylglycerophosphate (dioctadecanoyl, n-C18:0) => Phosphatidylglycerol (dioctadecanoyl, n-C18:0) + phosphate  (cytosol)
   Genes: SAG0055_RS113865
   MetaNetX MNXR69686

56. Phosphatidylserine syntase (n-C18:0), EC 2.7.8.8
   CDP-1,2-dioctadecanoylglycerol + L-serine => CMP + H+ + phosphatidylserine (dioctadecanoyl, n-C18:0)  (cytosol)
   MetaNetX MNXR69817

57. Phosphatidylserine decarboxylase (n-C18:0), EC 4.1.1.65
   H+ + phosphatidylserine (dioctadecanoyl, n-C18:0) => CO2 + phosphatidylethanolamine (dioctadecanoyl, n-C18:0)  (cytosol)
   MetaNetX MNXR69806

58. Phosphatidate phosphatase (n-C18:0), EC 3.1.3.4
   H2O + 1,2-dioctadecanoyl-sn-glycerol 3-phosphate => 1,2-Diacyl-sn-glycerol (dioctadecanoyl, n-C18:0) + phosphate  (cytosol)
   MetaNetX MNXR94236

59. diacylglycerol kinase (n-C18:0), EC 2.7.1.107
   1,2-Diacyl-sn-glycerol (dioctadecanoyl, n-C18:0) + ATP => ADP + H+ + 1,2-dioctadecanoyl-sn-glycerol 3-phosphate  (cytosol)
   Genes: WP_000833762.1 or WP_000177414.1 or WP_000744293.1 or SAG0055_RS120865
   MetaNetX MNXR94183

60. 1-octadecanoyl-sn-glycerol 3-phosphate O-acyltransferase (n-C18:0), EC 2.3.1.51
   1-octadecanoyl-sn-glycerol 3-phosphate + Octadecanoyl-ACP (n-C18:0ACP) => acyl carrier protein + 1,2-dioctadecanoyl-sn-glycerol 3-phosphate  (cytosol)
   Genes: SAG0055_RS119795 or WP_000500217.1
   MetaNetX MNXR81586

61. glycerol-3-phosphate acyltransferase (C18:1), EC 2.3.1.15
   Glycerol 3-phosphate + cis-octadec-11-enoyl-[acyl-carrier protein] (n-C18:1) => 1-octadec-11-enoyl-sn-glycerol 3-phosphate + acyl carrier protein  (cytosol)
   Genes: WP_001021324.1 or (SAG0055_RS118705 and SAG0055_RS114990)
   MetaNetX MNXR82928

62. 1-octadec-7-enoyl-sn-glycerol 3-phosphate O-acyltransferase (n-C18:1), EC 2.3.1.51
   1-octadec-11-enoyl-sn-glycerol 3-phosphate + cis-octadec-11-enoyl-[acyl-carrier protein] (n-C18:1) => acyl carrier protein + 1,2-dioctadec-11-enoyl-sn-glycerol 3-phosphate  (cytosol)
   Genes: SAG0055_RS119795 or WP_000500217.1
   MetaNetX MNXR81588

63. CDP-diacylglycerol synthetase (n-C18:1), EC 2.7.7.41
   CTP + H+ + 1,2-dioctadec-11-enoyl-sn-glycerol 3-phosphate => CDP-1,2-dioctadec-11-enoylglycerol + Diphosphate  (cytosol)
   Genes: WP_000664683.1 or SAG0055_RS112910
   MetaNetX MNXR68654

64. Phosphatidylglycerol synthase (n-C18:1), EC 2.7.8.5
   CDP-1,2-dioctadec-11-enoylglycerol + Glycerol 3-phosphate => CMP + H+ + Phosphatidylglycerophosphate (dioctadec-11-enoyl, n-C18:1)  (cytosol)
   Genes: SAG0055_RS120570 or WP_000239224.1
   MetaNetX MNXR69699

65. phosphatidylglycerol phosphate phosphatase (n-C18:1), EC 3.1.3.27
   H2O + Phosphatidylglycerophosphate (dioctadec-11-enoyl, n-C18:1) => Phosphatidylglycerol (dioctadec-11-enoyl, n-C18:1) + phosphate  (cytosol)
   Genes: SAG0055_RS113865
   MetaNetX MNXR69687

66. anteisopentadecanoyl-glycerol-3-phosphate O-acyltransferase, EC 2.3.1.15
   fa4coa,Anteiso-C15:0 CoA Anteisopentadecanoyl-CoA + Glycerol 3-phosphate + H+ => 1-anteisopentadecanoyl-sn-glycerol 3-phosphate (12-methyl-tetradecanoyl, anteiso-C15) + CoA  (cytosol)
   Genes: WP_001021324.1 or (SAG0055_RS118705 and SAG0055_RS114990)
   MetaNetX MNXR28666

67. anteisopentadecanoyl-1-acylglycerol-3-phosphate O-acyltransferase, EC 2.3.1.51
   1-anteisopentadecanoyl-sn-glycerol 3-phosphate (12-methyl-tetradecanoyl, anteiso-C15) + fa4coa,Anteiso-C15:0 CoA Anteisopentadecanoyl-CoA => CoA + H+ + 1,2-dianteisopentadecanoyl-sn-glycerol 3-phosphate (12-methyl-tetradecanoyl, anteiso-C15)  (cytosol)
   Genes: SAG0055_RS119795 or WP_000500217.1
   MetaNetX MNXR28675

68. anteisopentadecanoyl-phosphatidate cytidylyltransferase, EC 2.7.7.41
   CTP + H+ + 1,2-dianteisopentadecanoyl-sn-glycerol 3-phosphate (12-methyl-tetradecanoyl, anteiso-C15) => CDP-1,2-dianteisopentadecanoylglycerol (12-methyl-tetradecanoyl, anteiso-C15) + Diphosphate  (cytosol)
   Genes: SAG0055_RS112910 or WP_000664683.1
   MetaNetX MNXR80505

69. anteisopentadecanoyl-CDPdiacylglycerolsn-glycerol-3-phosphate 3-phosphatidyltransferase, EC 2.7.8.5
   CDP-1,2-dianteisopentadecanoylglycerol (12-methyl-tetradecanoyl, anteiso-C15) + Glycerol 3-phosphate => CMP + H+ + Phosphatidylglycerophosphate (12-methyl-tetradecanoyl, anteiso-C15)  (cytosol)
   Genes: WP_000239224.1 or SAG0055_RS120570
   MetaNetX MNXR28720

70. anteisopentadecanoyl-Phosphatidylglycerophosphate phosphohydrolase, EC 3.1.3.27
   H2O + Phosphatidylglycerophosphate (12-methyl-tetradecanoyl, anteiso-C15) => Phosphatidylglycerol (12-methyl-tetradecanoyl, anteiso-C15) + phosphate  (cytosol)
   Genes: SAG0055_RS113865
   MetaNetX MNXR28726

71. anteisoheptadecanoyl-glycerol-3-phosphate O-acyltransferase, EC 2.3.1.15
   fa12coa,Anteiso-C17:0 CoA Anteisoheptadecanoyl-CoA + Glycerol 3-phosphate => 1-anteisoheptadecanoyl-sn-glycerol 3-phosphate (14-methyl-hexadecanoyl, anteiso-C17) + CoA  (cytosol)
   Genes: WP_001021324.1 or (SAG0055_RS118705 and SAG0055_RS114990)
   MetaNetX MNXR28663

72. anteisoheptadecanoyl-1-acylglycerol-3-phosphate O-acyltransferase, EC 2.3.1.51
   1-anteisoheptadecanoyl-sn-glycerol 3-phosphate (14-methyl-hexadecanoyl, anteiso-C17) + fa12coa,Anteiso-C17:0 CoA Anteisoheptadecanoyl-CoA => CoA + 1,2-dianteisoheptadecanoyl-sn-glycerol 3-phosphate (14-methyl-hexadecanoyl, anteiso-C17)  (cytosol)
   Genes: WP_000500217.1 or SAG0055_RS119795
   MetaNetX MNXR28671

73. anteisoheptadecanoyl-phosphatidate cytidylyltransferase, EC 2.7.7.41
   CTP + H+ + 1,2-dianteisoheptadecanoyl-sn-glycerol 3-phosphate (14-methyl-hexadecanoyl, anteiso-C17) => CDP-1,2-dianteisoheptadecanoylglycerol (14-methyl-hexadecanoyl, anteiso-C17) + Diphosphate  (cytosol)
   Genes: SAG0055_RS112910 or WP_000664683.1
   MetaNetX MNXR80502

74. anteisoheptadecanoyl-CDPdiacylglycerolsn-glycerol-3-phosphate 3-phosphatidyltransferase, EC 2.7.8.5
   CDP-1,2-dianteisoheptadecanoylglycerol (14-methyl-hexadecanoyl, anteiso-C17) + Glycerol 3-phosphate => CMP + H+ + Phosphatidylglycerophosphate (14-methyl-hexadecanoyl, anteiso-C17)  (cytosol)
   Genes: WP_000239224.1 or SAG0055_RS120570
   MetaNetX MNXR28717

75. anteisoheptadecanoyl-Phosphatidylglycerophosphate phosphohydrolase, EC 3.1.3.27
   H2O + Phosphatidylglycerophosphate (14-methyl-hexadecanoyl, anteiso-C17) => Phosphatidylglycerol (14-methyl-hexadecanoyl, anteiso-C17) + phosphate  (cytosol)
   Genes: SAG0055_RS113865
   MetaNetX MNXR28723

76. anteisoheptadecanoyl-CDPdiacylglycerol-serine O-phosphatidyltransferase, EC 2.7.8.8
   CDP-1,2-dianteisoheptadecanoylglycerol (14-methyl-hexadecanoyl, anteiso-C17) + L-serine => CMP + H+ + Phosphatidylserine (14-methyl-hexadecanoyl, anteiso-C17)  (cytosol)
   MetaNetX MNXR28684

77. anteisoheptadecanoyl-phosphatidylserine decarboxylase, EC 4.1.1.65
   H+ + Phosphatidylserine (14-methyl-hexadecanoyl, anteiso-C17) => CO2 + Phosphatidylethanolamine (14-methyl-hexadecanoyl, anteiso-C17)  (cytosol)
   MetaNetX MNXR28690

78. anteisoheptadecanoyl-phosphatidic acid phosphatase, EC 3.1.3.4
   H2O + 1,2-dianteisoheptadecanoyl-sn-glycerol 3-phosphate (14-methyl-hexadecanoyl, anteiso-C17) => 1,2-Dianteisoheptadecanoyl-sn-glycerol + phosphate  (cytosol)
   MetaNetX MNXR28696

79. anteisoheptadecanoyl-UDP-glucosyltransferase (monoglucosyl)
   1,2-Dianteisoheptadecanoyl-sn-glycerol + UDPglucose <=> H+ + Monoglucosyl-1,2 dianteisoheptadecanoylglycerol + UDP  (cytosol)
   MetaNetX MNXR80529

80. anteisoheptadecanoyl-UDP-glucosyltransferase (diglucosyl)
   Monoglucosyl-1,2 dianteisoheptadecanoylglycerol + UDPglucose <=> Diglucosyl-1,2 dianteisoheptadecanoylglycerol + H+ + UDP  (cytosol)
   MetaNetX MNXR80520

81. anteisoheptadecanoyl-Diacylglycerol kinase, EC 2.7.1.107
   1,2-Dianteisoheptadecanoyl-sn-glycerol + ATP => ADP + H+ + 1,2-dianteisoheptadecanoyl-sn-glycerol 3-phosphate (14-methyl-hexadecanoyl, anteiso-C17)  (cytosol)
   Genes: WP_000833762.1 or WP_000177414.1 or SAG0055_RS120865 or WP_000744293.1
   MetaNetX MNXR28711

82. isotetradecanoyl-glycerol-3-phosphate O-acyltransferase, EC 2.3.1.15
   Glycerol 3-phosphate + H+ + fa1coa,Iso-C14:0 CoA Isotetradecanoyl-CoA => 1-isotetradecanoyl-sn-glycerol 3-phosphate (12-methyl-tridecanoyl, iso-C14) + CoA  (cytosol)
   Genes: WP_001021324.1 or (SAG0055_RS114990 and SAG0055_RS118705)
   MetaNetX MNXR28664

83. isotetradecanoyl-1-acylglycerol-3-phosphate O-acyltransferase, EC 2.3.1.51
   1-isotetradecanoyl-sn-glycerol 3-phosphate (12-methyl-tridecanoyl, iso-C14) + fa1coa,Iso-C14:0 CoA Isotetradecanoyl-CoA => CoA + H+ + 1,2-diisotetradecanoyl-sn-glycerol 3-phosphate (12-methyl-tridecanoyl, iso-C14)  (cytosol)
   Genes: SAG0055_RS119795 or WP_000500217.1
   MetaNetX MNXR28673

84. isotetradecanoyl-phosphatidate cytidylyltransferase, EC 2.7.7.41
   CTP + H+ + 1,2-diisotetradecanoyl-sn-glycerol 3-phosphate (12-methyl-tridecanoyl, iso-C14) => CDP-1,2-diisotetradecanoylglycerol (12-methyl-tridecanoyl, iso-C14) + Diphosphate  (cytosol)
   Genes: SAG0055_RS112910 or WP_000664683.1
   MetaNetX MNXR80503

85. isotetradecanoyl-CDPdiacylglycerolsn-glycerol-3-phosphate 3-phosphatidyltransferase, EC 2.7.8.5
   CDP-1,2-diisotetradecanoylglycerol (12-methyl-tridecanoyl, iso-C14) + Glycerol 3-phosphate => CMP + H+ + Phosphatidylglycerophosphate (12-methyltridecanoyl, iso-C14)  (cytosol)
   Genes: WP_000239224.1 or SAG0055_RS120570
   MetaNetX MNXR28718

86. isotetradecanoyl-Phosphatidylglycerophosphate phosphohydrolase, EC 3.1.3.27
   H2O + Phosphatidylglycerophosphate (12-methyltridecanoyl, iso-C14) => Phosphatidylglycerol (12-methyltridecanoyl, iso-C14) + phosphate  (cytosol)
   Genes: SAG0055_RS113865
   MetaNetX MNXR28724

87. isopentadecanoyl-glycerol-3-phosphate O-acyltransferase, EC 2.3.1.15
   Glycerol 3-phosphate + H+ + fa3coa,Iso-C15:0 CoA Isopentadecanoyl-CoA => 1-isopentadecanoyl-sn-glycerol 3-phosphate (13-methyl-tetradecanoyl, iso-C15) + CoA  (cytosol)
   Genes: WP_001021324.1 or (SAG0055_RS114990 and SAG0055_RS118705)
   MetaNetX MNXR28665

88. isopentadecanoyl-1-acylglycerol-3-phosphate O-acyltransferase, EC 2.3.1.51
   1-isopentadecanoyl-sn-glycerol 3-phosphate (13-methyl-tetradecanoyl, iso-C15) + fa3coa,Iso-C15:0 CoA Isopentadecanoyl-CoA => CoA + H+ + 1,2-diisopentadecanoyl-sn-glycerol 3-phosphate (13-methyl-tetradecanoyl, iso-C15)  (cytosol)
   Genes: SAG0055_RS119795 or WP_000500217.1
   MetaNetX MNXR28674

89. isopentadecanoyl-phosphatidate cytidylyltransferase, EC 2.7.7.41
   CTP + H+ + 1,2-diisopentadecanoyl-sn-glycerol 3-phosphate (13-methyl-tetradecanoyl, iso-C15) => CDP-1,2-diisopentadecanoylglycerol (13-methyl-tetradecanoyl, iso-C15) + Diphosphate  (cytosol)
   Genes: SAG0055_RS112910 or WP_000664683.1
   MetaNetX MNXR80504

90. isopentadecanoyl-CDPdiacylglycerolsn-glycerol-3-phosphate 3-phosphatidyltransferase, EC 2.7.8.5
   CDP-1,2-diisopentadecanoylglycerol (13-methyl-tetradecanoyl, iso-C15) + Glycerol 3-phosphate => CMP + H+ + Phosphatidylglycerophosphate (13-methyltetradecanoyl, iso-C15)  (cytosol)
   Genes: WP_000239224.1 or SAG0055_RS120570
   MetaNetX MNXR28719

91. isopentadecanoyl-Phosphatidylglycerophosphate phosphohydrolase, EC 3.1.3.27
   H2O + Phosphatidylglycerophosphate (13-methyltetradecanoyl, iso-C15) => Phosphatidylglycerol (13-methyltetradecanoyl, iso-C15) + phosphate  (cytosol)
   Genes: SAG0055_RS113865
   MetaNetX MNXR28725

92. isohexadecanoyl-glycerol-3-phosphate O-acyltransferase, EC 2.3.1.15
   Glycerol 3-phosphate + H+ + fa6coa,Iso-C16:0 CoA Isohexadecanoyl-CoA => 1-isohexadecanoyl-sn-glycerol 3-phosphate (14-methyl-pentadecanoyl, iso-C16) + CoA  (cytosol)
   Genes: WP_001021324.1 or (SAG0055_RS114990 and SAG0055_RS118705)
   MetaNetX MNXR28667

93. isohexadecanoyl-1-acylglycerol-3-phosphate O-acyltransferase, EC 2.3.1.51
   1-isohexadecanoyl-sn-glycerol 3-phosphate (14-methyl-pentadecanoyl, iso-C16) + fa6coa,Iso-C16:0 CoA Isohexadecanoyl-CoA => CoA + H+ + 1,2-diisohexadecanoyl-sn-glycerol 3-phosphate (14-methyl-pentadecanoyl, iso-C16)  (cytosol)
   Genes: WP_000500217.1 or SAG0055_RS119795
   MetaNetX MNXR28676

94. isohexadecanoyl-phosphatidate cytidylyltransferase, EC 2.7.7.41
   CTP + H+ + 1,2-diisohexadecanoyl-sn-glycerol 3-phosphate (14-methyl-pentadecanoyl, iso-C16) => CDP-1,2-diisohexadecanoylglycerol (14-methyl-pentadecanoyl, iso-C16) + Diphosphate  (cytosol)
   Genes: WP_000664683.1 or SAG0055_RS112910
   MetaNetX MNXR80506

95. isohexadecanoyl-CDPdiacylglycerolsn-glycerol-3-phosphate 3-phosphatidyltransferase, EC 2.7.8.5
   CDP-1,2-diisohexadecanoylglycerol (14-methyl-pentadecanoyl, iso-C16) + Glycerol 3-phosphate => CMP + H+ + Phosphatidylglycerophosphate (14-methylpentadecanoyl, iso-C16)  (cytosol)
   Genes: WP_000239224.1 or SAG0055_RS120570
   MetaNetX MNXR28721

96. isohexadecanoyl-Phosphatidylglycerophosphate phosphohydrolase, EC 3.1.3.27
   H2O + Phosphatidylglycerophosphate (14-methylpentadecanoyl, iso-C16) => Phosphatidylglycerol (14-methylpentadecanoyl, iso-C16) + phosphate  (cytosol)
   Genes: SAG0055_RS113865
   MetaNetX MNXR28727

97. isoheptadecanoyl-glycerol-3-phosphate O-acyltransferase, EC 2.3.1.15
   Glycerol 3-phosphate + fa11coa, Iso-C17:0 CoA Isoheptadecanoyl-CoA => 1-isoheptadecanoyl-sn-glycerol 3-phosphate (15-methyl-hexadecanoyl, iso-C17) + CoA  (cytosol)
   Genes: WP_001021324.1 or (SAG0055_RS114990 and SAG0055_RS118705)
   MetaNetX MNXR28662

98. isoheptadecanoyl-1-acylglycerol-3-phosphate O-acyltransferase, EC 2.3.1.51
   1-isoheptadecanoyl-sn-glycerol 3-phosphate (15-methyl-hexadecanoyl, iso-C17) + fa11coa, Iso-C17:0 CoA Isoheptadecanoyl-CoA => CoA + 1,2-diisoheptadecanoyl-sn-glycerol 3-phosphate (15-methyl-hexadecanoyl, iso-C17)  (cytosol)
   Genes: SAG0055_RS119795 or WP_000500217.1
   MetaNetX MNXR28672

99. isoheptadecanoyl-phosphatidate cytidylyltransferase, EC 2.7.7.41
   CTP + H+ + 1,2-diisoheptadecanoyl-sn-glycerol 3-phosphate (15-methyl-hexadecanoyl, iso-C17) => CDP-1,2-diisoheptadecanoylglycerol (15-methyl-hexadecanoyl, iso-C17) + Diphosphate  (cytosol)
   Genes: WP_000664683.1 or SAG0055_RS112910
   MetaNetX MNXR80501

100. isoheptadecanoyl-CDPdiacylglycerolsn-glycerol-3-phosphate 3-phosphatidyltransferase, EC 2.7.8.5
   CDP-1,2-diisoheptadecanoylglycerol (15-methyl-hexadecanoyl, iso-C17) + Glycerol 3-phosphate => CMP + H+ + Phosphatidylglycerophosphate (15-methyl-hexadecanoyl, iso-C17)  (cytosol)
   Genes: SAG0055_RS120570 or WP_000239224.1
   MetaNetX MNXR28716

101. isoheptadecanoyl-Phosphatidylglycerophosphate phosphohydrolase, EC 3.1.3.27
   H2O + Phosphatidylglycerophosphate (15-methyl-hexadecanoyl, iso-C17) => Phosphatidylglycerol (15-methyl-hexadecanoyl, iso-C17) + phosphate  (cytosol)
   Genes: SAG0055_RS113865
   MetaNetX MNXR28722

102. isoheptadecanoyl-CDPdiacylglycerol-serine O-phosphatidyltransferase, EC 2.7.8.8
   CDP-1,2-diisoheptadecanoylglycerol (15-methyl-hexadecanoyl, iso-C17) + L-serine => CMP + H+ + Phosphatidylserine (15-methyl-hexadecanoyl, iso-C17)  (cytosol)
   MetaNetX MNXR28683

103. isoheptadecanoyl-phosphatidylserine decarboxylase, EC 4.1.1.65
   H+ + Phosphatidylserine (15-methyl-hexadecanoyl, iso-C17) => CO2 + Phosphatidylethanolamine (15-methyl-hexadecanoyl, iso-C17)  (cytosol)
   MetaNetX MNXR28689

104. isoheptadecanoyl-phosphatidic acid phosphatase, EC 3.1.3.4
   H2O + 1,2-diisoheptadecanoyl-sn-glycerol 3-phosphate (15-methyl-hexadecanoyl, iso-C17) => 1,2-Diisoheptadecanoyl-sn-glycerol + phosphate  (cytosol)
   MetaNetX MNXR28695

105. isoheptadecanoyl-Diacylglycerol kinase, EC 2.7.1.107
   1,2-Diisoheptadecanoyl-sn-glycerol + ATP => ADP + H+ + 1,2-diisoheptadecanoyl-sn-glycerol 3-phosphate (15-methyl-hexadecanoyl, iso-C17)  (cytosol)
   Genes: WP_000833762.1 or SAG0055_RS120865 or WP_000744293.1 or WP_000177414.1
   MetaNetX MNXR28710

106. glycerol-3-phosphate cytidylyltransferase, EC 2.7.7.39
   CTP + Glycerol 3-phosphate + H+ => CDPglycerol + Diphosphate  (cytosol)
   MetaNetX MNXR99874

107. Glycerol-3-Phosphate Dehydrogenase (NAD), EC 1.1.1.94
   Glycerol 3-phosphate + NAD+ <=> Dihydroxyacetone phosphate + H+ + NADH  (cytosol)
   Genes: SAG0055_RS112040 or SAG0055_RS112040
   MetaNetX MNXR2438

108. glycerol-3-phosphate dehydrogenase (NADP), EC 1.1.1.94
   Glycerol 3-phosphate + NADP+ => Dihydroxyacetone phosphate + H+ + NADPH  (cytosol)
   Genes: SAG0055_RS112040 or SAG0055_RS112040
   Rhea 11099; KEGG R00844; MetaNetX MNXR99877

109. glycerol 3 phosphate oxidase, EC 1.1.3.21
   Glycerol 3-phosphate + O2 => Dihydroxyacetone phosphate + Hydrogen peroxide  (cytosol)
   Genes: glpO [WP_000396084.1] or SAG0055_RS115480
   MetaNetX MNXR14674

110. CTP:D-fructose-6-phosphate 1-phosphotransferase
   CTP + D-Fructose 6-phosphate <=> CDP + D-Fructose 1,6-bisphosphate + H+  (cytosol)
   Genes: SAG0055_RS113265

111. diacylglycerol kinase (n-C12:0), EC 2.7.1.107
   1,2-Diacyl-sn-glycerol (didodecanoyl, n-C12:0) + ATP => ADP + H+ + 1,2-didodecanoyl-sn-glycerol 3-phosphate  (cytosol)
   Genes: WP_000177414.1 or WP_000744293.1 or SAG0055_RS120865 or WP_000833762.1
   MetaNetX MNXR94179

112. diacylglycerol kinase (n-C14:0), EC 2.7.1.107
   1,2-Diacyl-sn-glycerol (ditetradecanoyl, n-C14:0) + ATP => ADP + H+ + 1,2-ditetradecanoyl-sn-glycerol 3-phosphate  (cytosol)
   Genes: WP_000744293.1 or SAG0055_RS120865 or WP_000177414.1 or WP_000833762.1
   MetaNetX MNXR94180

113. diacylglycerol kinase (n-C14:1), EC 2.7.1.107
   1,2-Diacyl-sn-glycerol (ditetradec-7-enoyl, n-C14:1) + ATP => ADP + H+ + 1,2-ditetradec-7-enoyl-sn-glycerol 3-phosphate  (cytosol)
   Genes: WP_000833762.1 or WP_000177414.1 or WP_000744293.1 or SAG0055_RS120865
   MetaNetX MNXR94181

114. diacylglycerol kinase (n-C16:0), EC 2.7.1.107
   1,2-Diacyl-sn-glycerol (dihexadecanoyl, n-C16:0) + ATP => ADP + H+ + 1,2-dihexadecanoyl-sn-glycerol 3-phosphate  (cytosol)
   Genes: WP_000833762.1 or SAG0055_RS120865 or WP_000744293.1 or WP_000177414.1
   MetaNetX MNXR82117

115. diacylglycerol kinase (n-C16:1), EC 2.7.1.107
   1,2-Diacyl-sn-glycerol (dihexadec-9-enoyl, n-C16:1) + ATP => ADP + H+ + 1,2-dihexadec-9-enoyl-sn-glycerol 3-phosphate  (cytosol)
   Genes: WP_000177414.1 or SAG0055_RS120865 or WP_000744293.1 or WP_000833762.1
   MetaNetX MNXR94182

116. diacylglycerol kinase (n-C18:1), EC 2.7.1.107
   1,2-Diacyl-sn-glycerol (dioctadec-11-enoyl, n-C18:1) + ATP => ADP + H+ + 1,2-dioctadec-11-enoyl-sn-glycerol 3-phosphate  (cytosol)
   Genes: WP_000833762.1 or WP_000177414.1 or SAG0055_RS120865 or WP_000744293.1
   MetaNetX MNXR94184

117. Ethanolamine-Phosphate Cytidylyltransferase, EC 2.7.7.14
   (2-Aminoethyl)phosphonate + CTP + H+ => CMP-2-aminoethylphosphonate + Diphosphate  (cytosol)
   Genes: SAG0055_RS114110

118. Glycerophosphodiester Phosphodiesterase (Glycerophosphocholine), EC 3.1.4.2, 3.1.4.46
   sn-Glycero-3-phosphocholine + H2O => Choline + Glycerol 3-phosphate + H+  (cytosol)
   Genes: SAG0055_RS114925 or WP_001878659.1
   Rhea 16064; KEGG R01030; MetaNetX MNXR100410

119. Choline dehydrogenase (NADP)
   Choline + NADP+ <=> betaine aldehyde + H+ + NADPH  (cytosol)
   Genes: QOR44_RS07990 [WP_001200719.1] or SAG0055_RS115145 or SAG0055_RS115150

120. Choline Kinase, EC 2.7.1.32
   ATP + Choline => ADP + choline phosphate(1-) + H+  (cytosol)
   Genes: SAG0055_RS121690 or WP_000659719.1
   Rhea 12840; KEGG R01021; MetaNetX MNXR96702

121. Glycerophosphodiester phosphodiesterase (Glycerophosphoethanolamine), EC 3.1.4.46
   sn-Glycero-3-phosphoethanolamine + H2O => Ethanolamine + Glycerol 3-phosphate + H+  (cytosol)
   Genes: WP_001878659.1 or SAG0055_RS114925
   MetaNetX MNXR2803

122. Glycerophosphodiester phosphodiesterase (Glycerophosphoglycerol), EC 3.1.4.46
   Glycerophosphoglycerol + H2O => Glycerol 3-phosphate + Glycerol + H+  (cytosol)
   Genes: SAG0055_RS114925 or WP_001878659.1
   MetaNetX MNXR69183

123. anteisopentadecanoyl-Diacylglycerol kinase, EC 2.7.1.107
   1,2-Dianteisopentadecanoyl-sn-glycerol + ATP => ADP + H+ + 1,2-dianteisopentadecanoyl-sn-glycerol 3-phosphate (12-methyl-tetradecanoyl, anteiso-C15)  (cytosol)
   Genes: WP_000833762.1 or WP_000744293.1 or SAG0055_RS120865 or WP_000177414.1
   MetaNetX MNXR28714

124. isohexadecanoyl-Diacylglycerol kinase, EC 2.7.1.107
   1,2-Diisohexadecanoyl-sn-glycerol + ATP => ADP + H+ + 1,2-diisohexadecanoyl-sn-glycerol 3-phosphate (14-methyl-pentadecanoyl, iso-C16)  (cytosol)
   Genes: WP_000744293.1 or SAG0055_RS120865 or WP_000177414.1 or WP_000833762.1
   MetaNetX MNXR28715

125. isopentadecanoyl-Diacylglycerol kinase, EC 2.7.1.107
   1,2-Diisopentadecanoyl-sn-glycerol + ATP => ADP + H+ + 1,2-diisopentadecanoyl-sn-glycerol 3-phosphate (13-methyl-tetradecanoyl, iso-C15)  (cytosol)
   Genes: WP_000833762.1 or WP_000177414.1 or SAG0055_RS120865 or WP_000744293.1
   MetaNetX MNXR28713

126. isotetradecanoyl-Diacylglycerol kinase, EC 2.7.1.107
   1,2-Diisotetradecanoyl-sn-glycerol + ATP => ADP + H+ + 1,2-diisotetradecanoyl-sn-glycerol 3-phosphate (12-methyl-tridecanoyl, iso-C14)  (cytosol)
   Genes: WP_000177414.1 or SAG0055_RS120865 or WP_000744293.1 or WP_000833762.1
   MetaNetX MNXR28712

127. Lysolecithin 2,3-acylmutase
   2-Acyl-Sn-Glycero-3-Phosphocholine <=> lysophosphatidylcholine  (cytosol)
   Genes: SAG0055_RS119280 or glmM [WP_000521427.1]

128. CTP:N-methylethanolamine-phosphate cytidylyltransferase
   N-methylethanolaminium phosphate(1-) + CTP + H+ <=> CDP-N-methylethanolamine + Diphosphate  (cytosol)
   Genes: WP_001865311.1 or SAG0055_RS121230

129. Phosphoethanolamine Cytidyltransferase, EC 2.7.7.14
   CTP + O-phosphonatoethanaminium(1-) + H+ => CDP-ethanolamine(1-) + Diphosphate  (cytosol)
   Genes: SAG0055_RS114110
   Rhea 24595; KEGG R02038; MetaNetX MNXR102498

130. Alkyl Acylglycerol Phosphoethanolamine Transferase
   1-alkyl 2-acylglycerol + CDP-ethanolamine(1-) + H+ => 1-alkyl 2-acylglycerol 3-phosphoethanolamine + CMP + H2O  (cytosol)
   Genes: SAG0055_RS115410 or mraY [WP_000480020.1]

Genes: fabD, SAG0055_RS111575, SAG0055_RS119795, WP_000500217.1, SAG0055_RS115410, mraY, QOR44_RS07990, SAG0055_RS115145, SAG0055_RS115150, SAG0055_RS121690, WP_000659719.1, SAG0055_RS118195, SAG0055_RS113265, WP_000177414.1, WP_000744293.1, SAG0055_RS120865, WP_000833762.1, WP_000664683.1, SAG0055_RS112910, SAG0055_RS114110, WP_001021324.1, SAG0055_RS118705, SAG0055_RS114990, SAG0055_RS112040, glpO, SAG0055_RS115480, QOR44_RS09470, SAG0055_RS118900, QOR44_RS01865, SAG0055_RS119910, SAG0055_RS115485, glpK, SAG0055_RS114925, WP_001878659.1, SAG0055_RS119280, glmM, WP_001865311.1, SAG0055_RS121230, SAG0055_RS113865, WP_000239224.1, SAG0055_RS120570